AGORA2 Propionibacterium sp 5 U 42AFAA: NAD metabolism
Organism: Propionibacterium sp 5 U 42AFAA
12 reactions and 10 genes.
Reactions are grouped by the subsystem they have in other AGORA2 strains.

1. NAD Kinase, EC 2.7.1.23
   ATP + NAD+ -> ADP + H+ + NADP+  (cytoplasm)
   Genes: HMPREF1003_RS02280

2. NAD kinase (dTTP), EC 2.7.1.23
   dTTP + NAD+ -> dTDP + H+ + NADP+  (cytoplasm)
   Genes: HMPREF1003_RS02280

3. Purine-Nucleoside Phosphorylase, EC 2.4.2.-, 2.4.2.1
   phosphate + N-Ribosylnicotinamide <-> H+ + Nicotinamide + alpha-D-Ribose 1-phosphate  (cytoplasm)
   Genes: HMPREF1003_RS01905

4. nicotinamidase, EC 3.5.1.19
   H2O + Nicotinamide -> Nicotinate + Ammonium  (cytoplasm)
   Genes: HMPREF1003_RS04145

5. NAPRTase, EC 2.4.2.11
   H+ + Nicotinate + 5-Phospho-alpha-D-ribose 1-diphosphate -> Nicotinate D-ribonucleotide + Diphosphate  (cytoplasm)
   Genes: HMPREF1003_RS02090

6. Nicotinate-Nucleotide Adenylyltransferase, EC 2.7.7.1, 2.7.7.18
   ATP + H+ + Nicotinate D-ribonucleotide -> Deamino-NAD+ + Diphosphate  (cytoplasm)
   Genes: HMPREF1003_RS04800

7. NAD synthase (nh3), EC 6.3.1.5, 6.3.5.1
   ATP + Deamino-NAD+ + Ammonium -> AMP + H+ + NAD+ + Diphosphate  (cytoplasm)
   Genes: HMPREF1003_RS09330

8. NAD Synthase (Glutamine-Hydrolysing), EC 6.3.5.1
   ATP + Deamino-NAD+ + L-glutamine + H2O -> AMP + L-glutamate + H+ + NAD+ + Diphosphate  (cytoplasm)
   Genes: HMPREF1003_RS09330

9. Nicotinate-nucleotide dimethylbenzimidazole phosphoribosyltransferase, EC 2.4.2.21
   5,6-Dimethylbenzimidazole + Nicotinate D-ribonucleotide -> N1-(5-Phospho-alpha-D-ribosyl)-5,6-dimethylbenzimidazole + H+ + Nicotinate  (cytoplasm)
   Genes: HMPREF1003_RS06695 or HMPREF1003_RS04325

10. nucleotide phosphatase, EC 2.4.2.1
   H+ + Nicotinate + alpha-D-Ribose 1-phosphate <-> Nicotinate D-ribonucleoside + phosphate  (cytoplasm)
   Genes: HMPREF1003_RS01905

11. NAD(P) transhydrogenase (B-specific), EC 1.6.1.1
   NAD+ + NADPH <-> NADH + NADP+  (cytoplasm)
   Genes: HMPREF1003_RS05745 or HMPREF1003_RS05740

12. NAD(P) transhydrogenase, EC 1.6.1.1
   2 H+ [extracellular] + NADH [cytoplasm] + NADP+ [cytoplasm] -> 2 H+ [cytoplasm] + NAD+ [cytoplasm] + NADPH [cytoplasm]
   Genes: HMPREF1003_RS05740 and HMPREF1003_RS05745

Genes: HMPREF1003_RS02280, HMPREF1003_RS09330, HMPREF1003_RS02090, HMPREF1003_RS04145, HMPREF1003_RS04800, HMPREF1003_RS06695, HMPREF1003_RS04325, HMPREF1003_RS01905, HMPREF1003_RS05745, HMPREF1003_RS05740